One subsystem of BiGGr 562_13780, a genome-scale metabolic model of Escherichia coli (genome 562.13780): 38 reactions and 37 genes.
The model file names no subsystems; reactions are grouped by the subsystem or pathway that their identifiers have in BiGG, VMH, KEGG or MetaCyc, so a group may be only a fragment of its pathway.

1. acetylornithine deacetylase, EC 3.5.1.14, 3.5.1.16
   N(2)-acetyl-L-ornithine + H2O -> acetate + L-ornithinium(1+)  (cytosol)
   Genes: COJAGOOJ_03809

2. ornithine carbamoyltransferase
   carbamoyl phosphate(2-) + L-ornithinium(1+) <-> L-citrulline + hydron + phosphate  (cytosol)
   Genes: COJAGOOJ_03472 or COJAGOOJ_03472

3. argininosuccinate synthase, EC 6.3.4.5
   L-aspartate(1-) + ATP(4-) + L-citrulline -> adenosine 5'-monophosphate(2-) + (N(omega)-L-arginino)succinate(1-) + hydron + diphosphate(3-)  (cytosol)
   Genes: COJAGOOJ_00098

4. argininosuccinate lyase, EC 4.3.2.1
   (N(omega)-L-arginino)succinate(1-) <-> L-argininium(1+) + fumarate(2-)  (cytosol)
   Genes: COJAGOOJ_03806

5. arginine decarboxylase, EC 4.1.1.19
   L-argininium(1+) + hydron -> agmatinium(2+) + CO2  (cytosol)
   Genes: COJAGOOJ_03638

6. agmatinase, EC 3.5.3.11
   agmatinium(2+) + H2O -> 1,4-butanediammonium + carbamimidic acid  (cytosol)
   Genes: COJAGOOJ_00328

7. Putrescine Transaminase, EC 2.6.1.29, 2.6.1.82
   2-oxoglutarate(2-) + 1,4-butanediammonium -> 4-ammoniobutanal + L-glutamate(1-)  (cytosol)
   Genes: COJAGOOJ_00201

8. Aminobutyraldehyde dehydrogenase, EC 1.2.1.-, 1.2.1.19, 1.2.1.3
   4-ammoniobutanal + H2O + NAD(1-) -> gamma-aminobutyric acid + 2 hydron + NADH(2-)  (cytosol)
   Genes: COJAGOOJ_01960

9. 4-aminobutyrate transaminase, EC 2.6.1.19
   gamma-aminobutyric acid + 2-oxoglutarate(2-) -> L-glutamate(1-) + 4-oxobutanoate  (cytosol)
   Genes: COJAGOOJ_02073

10. acetylornithine transaminase, EC 2.6.1.11
   N(2)-acetyl-L-ornithine + 2-oxoglutarate(2-) <-> 2-acetamido-5-oxopentanoate + L-glutamate(1-)  (cytosol)
   Genes: COJAGOOJ_01597 or COJAGOOJ_04445 or COJAGOOJ_02073

11. N-acetyl-g-glutamyl-phosphate reductase, EC 1.2.1.38
   2-acetamido-5-oxopentanoate + NADP(3-) + phosphate <-> N-acetyl-L-gamma-glutamyl phosphate(3-) + hydron + NADPH(4-)  (cytosol)
   Genes: COJAGOOJ_03808

12. glutamate-5-semialdehyde dehydrogenase, EC 1.2.1.41
   L-gamma-glutamyl phosphate(2-) + hydron + NADPH(4-) -> L-glutamic 5-semialdehyde zwitterion + NADP(3-) + phosphate  (cytosol)
   Genes: COJAGOOJ_03103

13. L-glutamate 5-semialdehyde dehydratase (spontaneous)
   L-glutamic 5-semialdehyde zwitterion -> (S)-1-pyrroline-5-carboxylate + H2O + hydron  (cytosol)
   Genes: none (spontaneous)

14. adenosylmethionine decarboxylase, EC 4.1.1.50
   (S)-S-adenosyl-L-methionine + hydron -> S-adenosylmethioninaminium + CO2  (cytosol)
   Genes: COJAGOOJ_03223

15. spermidine synthase, EC 2.5.1.16
   S-adenosylmethioninaminium + 1,4-butanediammonium -> 5'-S-methyl-5'-thioadenosine + hydron + spermidine(3+)  (cytosol)
   Genes: COJAGOOJ_03222

16. methylthioadenosine nucleosidase, EC 3.2.2.16, 3.2.2.9
   5'-S-methyl-5'-thioadenosine + H2O -> S-methyl-5-thio-D-ribofuranose + adenine  (cytosol)
   Genes: COJAGOOJ_03188

17. pyrroline-5-carboxylate reductase, EC 1.5.1.2
   (S)-1-pyrroline-5-carboxylate + 2 hydron + NADPH(4-) -> NADP(3-) + L-proline  (cytosol)
   Genes: COJAGOOJ_02943

18. succinate-semialdehyde dehydrogenase (NADP), EC 1.2.1.16, 1.2.1.79
   H2O + NADP(3-) + 4-oxobutanoate -> 2 hydron + NADPH(4-) + succinate(2-)  (cytosol)
   Genes: COJAGOOJ_01828

19. Succinylarginine dihydrolase, EC 3.5.3.23
   2 H2O + 2 hydron + N(2)-(3-carboxylatopropionyl)-L-arginine(1-) -> CO2 + 2 ammonium + N(2)-succinyl-L-ornithinate(1-)  (cytosol)
   Genes: COJAGOOJ_01600

20. Succinylornithine transaminase, EC 2.6.1.81
   2-oxoglutarate(2-) + N(2)-succinyl-L-ornithinate(1-) -> L-glutamate(1-) + N-succinyl-L-glutamic 5-semialdehyde(2-)  (cytosol)
   Genes: COJAGOOJ_01597

21. glutamate 5-kinase, EC 2.7.2.11
   ATP(4-) + L-glutamate(1-) -> ADP(3-) + L-gamma-glutamyl phosphate(2-)  (cytosol)
   Genes: COJAGOOJ_03104

22. N-acetylglutamate synthase, EC 2.3.1.1
   acetyl-CoA(4-) + L-glutamate(1-) -> N-acetyl-L-glutamate(2-) + coenzyme A(4-) + hydron  (cytosol)
   Genes: COJAGOOJ_00456

23. acetylglutamate kinase, EC 2.7.2.8
   N-acetyl-L-glutamate(2-) + ATP(4-) -> N-acetyl-L-gamma-glutamyl phosphate(3-) + ADP(3-)  (cytosol)
   Genes: COJAGOOJ_03807

24. Ornithine Decarboxylase, EC 4.1.1.17
   hydron + L-ornithinium(1+) -> CO2 + 1,4-butanediammonium  (cytosol)
   Genes: COJAGOOJ_00302 or COJAGOOJ_02667

25. Succinylglutamic semialdehyde dehydrogenase, EC 1.2.1.71
   H2O + NAD(1-) + N-succinyl-L-glutamic 5-semialdehyde(2-) -> 2 hydron + NADH(2-) + N-(3-carboxylatopropanoyl)-L-glutamate(3-)  (cytosol)
   Genes: COJAGOOJ_01599

26. Succinylglutamate desuccinylase, EC 3.5.1.96
   H2O + N-(3-carboxylatopropanoyl)-L-glutamate(3-) -> L-glutamate(1-) + succinate(2-)  (cytosol)
   Genes: COJAGOOJ_01601

27. Proline dehydrogenase (q8)
   L-proline + ubiquinone-8 -> (S)-1-pyrroline-5-carboxylate + hydron + ubiquinol-8  (cytosol)
   Genes: COJAGOOJ_02340

28. 1-pyrroline-5-carboxylate dehydrogenase, EC 1.2.1.88, 1.5.1.12
   (S)-1-pyrroline-5-carboxylate + 2 H2O + NAD(1-) -> L-glutamate(1-) + hydron + NADH(2-)  (cytosol)
   Genes: COJAGOOJ_02340

29. Glutathionylspermidine synthetase, EC 6.3.1.8, 6.3.1.9
   ATP(4-) + glutathionate(1-) + spermidine(3+) -> ADP(3-) + glutathionylspermidinium(2+) + hydron + phosphate  (cytosol)
   Genes: COJAGOOJ_00281

30. Glutathionylspermidine amidase, EC 3.5.1.-, 3.5.1.78
   glutathionylspermidinium(2+) + H2O -> glutathionate(1-) + spermidine(3+)  (cytosol)
   Genes: COJAGOOJ_00281

31. Spermidine acetyltransferase, EC 2.3.1.57
   acetyl-CoA(4-) + spermidine(3+) -> N(1)-acetylspermidinium(2+) + coenzyme A(4-) + hydron  (cytosol)
   Genes: COJAGOOJ_01765

32. Spermidine acetyltransferase (N8), EC 2.3.1.57, 2.6.1.29
   acetyl-CoA(4-) + spermidine(3+) -> coenzyme A(4-) + hydron + N(8)-acetylspermidinium(2+)  (cytosol)
   Genes: COJAGOOJ_01765

33. aminopropylcadaverine synthase, EC 2.5.1, 2.5.1.16
   cadaverine(2+) + S-adenosylmethioninaminium -> 5'-S-methyl-5'-thioadenosine + hydron + aminopropylcadaverine(3+)  (cytosol)
   Genes: COJAGOOJ_03222

34. succinate-semialdehyde dehydrogenase (NAD), EC 1.2.1.16, 1.2.1.24
   H2O + NAD(1-) + 4-oxobutanoate -> 2 hydron + NADH(2-) + succinate(2-)  (cytosol)
   Genes: COJAGOOJ_01828

35. Arginine succinyltransferase, EC 2.3.1.109
   L-argininium(1+) + succinyl-CoA(5-) -> coenzyme A(4-) + hydron + N(2)-(3-carboxylatopropionyl)-L-arginine(1-)  (cytosol)
   Genes: COJAGOOJ_01598

36. carbamoyl-phosphate synthase (glutamine-hydrolysing), EC 6.3.5.5
   2 ATP(4-) + L-glutamine + H2O + hydrogencarbonate -> 2 ADP(3-) + carbamoyl phosphate(2-) + L-glutamate(1-) + 2 hydron + phosphate  (cytosol)
   Genes: COJAGOOJ_03306 and COJAGOOJ_03305

37. arginine decarboxylase, EC 4.1.1.19
   L-argininium(1+) + hydron -> agmatinium(2+) + CO2  (periplasm)
   Genes: COJAGOOJ_00327

38. aminopeptidase (pro-gly)
   H2O + L-prolinylglycine zwitterion -> glycine + L-proline  (cytosol)
   Genes: COJAGOOJ_00739 or COJAGOOJ_02421 or COJAGOOJ_03466 or COJAGOOJ_03109

Genes: COJAGOOJ_03103, COJAGOOJ_00201, COJAGOOJ_02073, COJAGOOJ_01828, COJAGOOJ_03223, COJAGOOJ_00328, COJAGOOJ_03638, COJAGOOJ_00098, COJAGOOJ_03808, COJAGOOJ_03222, COJAGOOJ_03809, COJAGOOJ_01598, COJAGOOJ_01601, COJAGOOJ_00281, COJAGOOJ_02340, COJAGOOJ_01765, COJAGOOJ_02943, COJAGOOJ_03472, COJAGOOJ_01597, COJAGOOJ_01599, COJAGOOJ_04445, COJAGOOJ_03806, COJAGOOJ_03306, COJAGOOJ_03305, COJAGOOJ_03104, COJAGOOJ_00327, COJAGOOJ_03807, COJAGOOJ_01600, COJAGOOJ_01960, COJAGOOJ_03188, COJAGOOJ_00456, COJAGOOJ_00302, COJAGOOJ_02667, COJAGOOJ_00739, COJAGOOJ_02421, COJAGOOJ_03466, COJAGOOJ_03109

Subsystem: Arginine and proline metabolism